Ascorbate and aldarate metabolism - Mesomycoplasma hyorhinis SK76
KEGG pathway mhs00053
Organism: Mesomycoplasma hyorhinis SK76 (Prokaryotes > Bacteria > Mycoplasmatota > Mesomycoplasma)
Derived from the reference map by orthology, which does not show that the pathway is active here.
Class: Metabolism > Carbohydrate metabolism

Ascorbate degradation, ascorbate => D-xylulose-5P (module M00550, partly present):
(1) Ascorbate => L-Ascorbate 6-phosphate. Protein N(pi)-phospho-L-histidine + Ascorbate <=> Protein histidine + L-Ascorbate 6-phosphate (R07671, EC 2.7.1.194). Catalysed by ascorbate PTS system EIIA or EIIAB component: MOS_517; ascorbate PTS system EIIB component: MOS_518; ascorbate PTS system EIIC component: MOS_519.
(2) L-Ascorbate 6-phosphate => 3-Dehydro-L-gulonate 6-phosphate. Reaction R07677. No gene is listed for this step.
(3) 3-Dehydro-L-gulonate 6-phosphate => L-Xylulose 5-phosphate. 3-Dehydro-L-gulonate 6-phosphate + H+ <=> L-Xylulose 5-phosphate + CO2 (R07125, EC 4.1.1.85). Catalysed by 3-dehydro-L-gulonate-6-phosphate decarboxylase: MOS_516.
(4) L-Xylulose 5-phosphate => L-Ribulose 5-phosphate. L-Ribulose 5-phosphate <=> L-Xylulose 5-phosphate (R03244, EC 5.1.3.22). Catalysed by L-ribulose-5-phosphate 3-epimerase: MOS_515.
(5) L-Ribulose 5-phosphate => D-Xylulose 5-phosphate. Reaction R05850. No gene is listed for this step.
